A KEGG organism pathway
Organism: Brevundimonas sp. SGAir0440 (Prokaryotes > Bacteria > Alphaproteobacteria > Brevundimonas)
Genes are placed on KEGG's reference pathway by orthology. The organism may not use every step.

## Reaction sequence 1
Step 1: UDP => dUDP. dUDP + Thioredoxin disulfide + H2O <=> Thioredoxin + UDP (R02018, EC 1.17.4.1). Catalysed by ribonucleoside-diphosphate reductase alpha chain: E7T10_01095, E7T10_08035; ribonucleoside-diphosphate reductase beta chain: E7T10_01175.
Step 2: dUDP <=> dUTP. ATP + dUDP <=> ADP + dUTP (R02331, EC 2.7.4.6). Catalysed by nucleoside-diphosphate kinase: E7T10_07830.
Step 3: dUTP => dUMP. dUTP + H2O <=> dUMP + Diphosphate (R02100, EC 3.6.1.23). Catalysed by dUTP diphosphatase: E7T10_01850.
Step 4: dUMP => dTMP. dUMP + 5,10-Methylenetetrahydrofolate <=> Dihydrofolate + dTMP (R02101, EC 2.1.1.45). Catalysed by thymidylate synthase: E7T10_09995.
Step 5: dTMP => dTDP. ATP + dTMP <=> ADP + dTDP (R02094, EC 2.7.4.9). Catalysed by dTMP kinase: E7T10_10320.
Step 6: dTDP <=> dTTP. ATP + dTDP <=> ADP + dTTP (R02093, EC 2.7.4.6). Catalysed by nucleoside-diphosphate kinase: E7T10_07830.

## Reaction sequence 2
Step 1: ADP => dADP. dADP + Thioredoxin disulfide + H2O <=> Thioredoxin + ADP (R02017, EC 1.17.4.1). Catalysed by ribonucleoside-diphosphate reductase alpha chain: E7T10_01095, E7T10_08035; ribonucleoside-diphosphate reductase beta chain: E7T10_01175.
Step 2: dADP => dATP. ATP + dADP <=> ADP + dATP (R01137, EC 2.7.4.6). Catalysed by nucleoside-diphosphate kinase: E7T10_07830.
Step 3: New starting compound: GDP => dGDP. dGDP + Thioredoxin disulfide + H2O <=> GDP + Thioredoxin (R02019, EC 1.17.4.1). Catalysed by ribonucleoside-diphosphate reductase alpha chain: E7T10_01095, E7T10_08035; ribonucleoside-diphosphate reductase beta chain: E7T10_01175.
Step 4: dGDP => dGTP. ATP + dGDP <=> ADP + dGTP (R01857, EC 2.7.4.6). Catalysed by nucleoside-diphosphate kinase: E7T10_07830.
Step 5: New starting compound: CDP => dCDP. dCDP + Thioredoxin disulfide + H2O <=> Thioredoxin + CDP (R02024, EC 1.17.4.1). Catalysed by ribonucleoside-diphosphate reductase alpha chain: E7T10_01095, E7T10_08035; ribonucleoside-diphosphate reductase beta chain: E7T10_01175.
Step 6: dCDP <=> dCTP. ATP + dCDP <=> ADP + dCTP (R02326, EC 2.7.4.6). Catalysed by nucleoside-diphosphate kinase: E7T10_07830.
Step 7: New starting compound: UDP => dUDP. Reaction R02018 (E7T10_01095, E7T10_08035, E7T10_01175), as in step 1 of reaction sequence 1.
Step 8: dUDP <=> dUTP. Reaction R02331 (E7T10_07830), as in step 2 of reaction sequence 1.

## Reaction sequence 3
Step 1: L-Glutamine => Carbamoyl phosphate. 2 ATP + L-Glutamine + HCO3- + H2O <=> 2 ADP + Orthophosphate + L-Glutamate + Carbamoyl phosphate (R00575, EC 6.3.5.5). Catalysed by carbamoyl-phosphate synthase large subunit: carB (E7T10_13935); carbamoyl-phosphate synthase small subunit: E7T10_14660.
Step 2: Carbamoyl phosphate => N-Carbamoyl-L-aspartate. Carbamoyl phosphate + L-Aspartate <=> Orthophosphate + N-Carbamoyl-L-aspartate (R01397, EC 2.1.3.2). Catalysed by aspartate carbamoyltransferase catalytic subunit: E7T10_11020.
Step 3: N-Carbamoyl-L-aspartate <=> (S)-Dihydroorotate. (S)-Dihydroorotate + H2O <=> N-Carbamoyl-L-aspartate (R01993, EC 3.5.2.3). Catalysed by dihydroorotase: E7T10_11025, E7T10_06325.
Step 4: (S)-Dihydroorotate <=> Orotate. (S)-Dihydroorotate + Quinone <=> Orotate + Hydroquinone (R01868, EC 1.3.5.2). Catalysed by dihydroorotate dehydrogenase: E7T10_14385.
Step 5: Orotate + 5-Phospho-alpha-D-ribose 1-diphosphate <=> Orotidine 5'-phosphate. Orotidine 5'-phosphate + Diphosphate <=> Orotate + 5-Phospho-alpha-D-ribose 1-diphosphate (R01870, EC 2.4.2.10). Catalysed by orotate phosphoribosyltransferase: pyrE (E7T10_09860).
Step 6: Orotidine 5'-phosphate => UMP. Orotidine 5'-phosphate <=> UMP + CO2 (R00965, EC 4.1.1.23). Catalysed by orotidine-5'-phosphate decarboxylase: pyrF (E7T10_00670).

## Reaction sequence 4 (genes listed for only part of it)
Step 1: UMP <=> UDP. ATP + UMP <=> ADP + UDP (R00158, EC 2.7.4.22). Catalysed by uridylate kinase: E7T10_09255.
Step 2: UDP <=> UTP. ATP + UDP <=> ADP + UTP (R00156, EC 2.7.4.6). Catalysed by nucleoside-diphosphate kinase: E7T10_07830.
Step 3: UTP => CTP. Reaction R00571 or R00573. No gene is listed for this step.
Step 4: CTP <=> CDP. ATP + CDP <=> ADP + CTP (R00570, EC 2.7.4.6). Catalysed by nucleoside-diphosphate kinase: E7T10_07830.

## Further reactions
- 3-Oxopropanoate => 3-Hydroxypropanoate. 3-Hydroxypropanoate + NADP+ <=> 3-Oxopropanoate + NADPH + H+ (R09289, EC 1.1.1.-). Catalysed by 3-hydroxypropanoate dehydrogenase: E7T10_00235.
- UMP => Uridine. UMP + H2O <=> Uridine + Orthophosphate (R00963, EC 3.1.3.5). Catalysed by 5'/3'-nucleotidase: surE (E7T10_10425).
- Uridine => UMP. ATP + Uridine <=> ADP + UMP (R00964, EC 2.7.1.48). Catalysed by uridine kinase: E7T10_08090.
- Uridine => UMP. UTP + Uridine <=> UDP + UMP (R00967). Catalysed by uridine kinase: E7T10_08090.
- Uridine => UMP. GTP + Uridine <=> GDP + UMP (R00968, EC 2.7.1.48). Catalysed by uridine kinase: E7T10_08090.
- Uridine => UMP. ITP + Uridine <=> IDP + UMP (R00970). Catalysed by uridine kinase: E7T10_08090.
- Uridine => UMP. dGTP + Uridine <=> dGDP + UMP (R01880). Catalysed by uridine kinase: E7T10_08090.
- Uridine => UMP. dTTP + Uridine <=> dTDP + UMP (R02097). Catalysed by uridine kinase: E7T10_08090.
- Uridine => UMP. dCTP + Uridine <=> dCDP + UMP (R02327). Catalysed by uridine kinase: E7T10_08090.
- Uridine => UMP. dUTP + Uridine <=> dUDP + UMP (R02332). Catalysed by uridine kinase: E7T10_08090.
- dUMP => dUDP. ATP + dUMP <=> ADP + dUDP (R02098, EC 2.7.4.9). Catalysed by dTMP kinase: E7T10_10320.
- dUMP => Deoxyuridine. dUMP + H2O <=> Deoxyuridine + Orthophosphate (R02102, EC 3.1.3.5, 3.1.3.89). Catalysed by 5'/3'-nucleotidase: surE; 5'-nucleotidase: E7T10_08460.
- dTMP => Thymidine. dTMP + H2O <=> Thymidine + Orthophosphate (R01569, EC 3.1.3.5, 3.1.3.89). Catalysed by 5'/3'-nucleotidase: surE; 5'-nucleotidase: E7T10_08460.
- dTTP => dTMP. dTTP + H2O <=> dTMP + Diphosphate (R11323, EC 3.6.1.9, 3.6.1.-). Catalysed by nucleoside triphosphate diphosphatase: mazG (E7T10_10215); nucleoside triphosphate pyrophosphatase: E7T10_01665, maf (E7T10_08580).
- UTP => UMP. UTP + H2O <=> UMP + Diphosphate (R00662, EC 3.6.1.9, 3.6.1.-). Catalysed by nucleoside triphosphate diphosphatase: mazG; nucleoside triphosphate pyrophosphatase: E7T10_01665, maf.
- CTP => CMP. CTP + H2O <=> CMP + Diphosphate (R00515, EC 3.6.1.9, 3.6.1.-). Catalysed by nucleoside triphosphate diphosphatase: mazG; nucleoside triphosphate pyrophosphatase: E7T10_01665, maf.
- Cytidine => CMP. ATP + Cytidine <=> ADP + CMP (R00513, EC 2.7.1.48). Catalysed by uridine kinase: E7T10_08090.
- CMP => Cytidine. CMP + H2O <=> Cytidine + Orthophosphate (R00511, EC 3.1.3.5). Catalysed by 5'/3'-nucleotidase: surE.
- Cytidine => CMP. UTP + Cytidine <=> UDP + CMP (R00516). Catalysed by uridine kinase: E7T10_08090.
- CMP <=> CDP. ATP + CMP <=> ADP + CDP (R00512, EC 2.7.4.25). Catalysed by CMP/dCMP kinase: E7T10_04845.
- dCMP => Deoxycytidine. dCMP + H2O <=> Deoxycytidine + Orthophosphate (R01664, EC 3.1.3.5, 3.1.3.89). Catalysed by 5'/3'-nucleotidase: surE; 5'-nucleotidase: E7T10_08460.
- dCMP <=> dCDP. ATP + dCMP <=> ADP + dCDP (R01665, EC 2.7.4.25). Catalysed by CMP/dCMP kinase: E7T10_04845.
- 2'-Deoxy-5-hydroxymethylcytidine-5'-diphosphate => 2'-Deoxy-5-hydroxymethylcytidine-5'-triphosphate. 2'-Deoxy-5-hydroxymethylcytidine-5'-diphosphate + ATP <=> 2'-Deoxy-5-hydroxymethylcytidine-5'-triphosphate + ADP (R00139, EC 2.7.4.6). Catalysed by nucleoside-diphosphate kinase: E7T10_07830.
- dCTP => dUTP. dCTP + H2O <=> dUTP + Ammonia (R02325, EC 3.5.4.13). Catalysed by dCTP deaminase: E7T10_03715.
- Cytidine => CMP. GTP + Cytidine <=> GDP + CMP (R00517, EC 2.7.1.48). Catalysed by uridine kinase: E7T10_08090.
- Cytidine => CMP. dATP + Cytidine <=> dADP + CMP (R01548). Catalysed by uridine kinase: E7T10_08090.
- Cytidine => CMP. dGTP + Cytidine <=> dGDP + CMP (R02091). Catalysed by uridine kinase: E7T10_08090.
- Cytidine => CMP. dCTP + Cytidine <=> dCDP + CMP (R02371). Catalysed by uridine kinase: E7T10_08090.
- Cytidine => CMP. dUTP + Cytidine <=> dUDP + CMP (R02372). Catalysed by uridine kinase: E7T10_08090.
- 2',3'-Cyclic UMP => 3'-UMP. 2',3'-Cyclic UMP + H2O <=> 3'-UMP (R03538, EC 3.1.4.16). Catalysed by 2',3'-cyclic-nucleotide 2'-phosphodiesterase: E7T10_13860.
- 3'-UMP => Uridine. 3'-UMP + H2O <=> Uridine + Orthophosphate (R01877, EC 3.1.3.6). Catalysed by 5'/3'-nucleotidase: surE.
- 2',3'-Cyclic CMP => 3'-CMP. 2',3'-Cyclic CMP + H2O <=> 3'-CMP (R03929, EC 3.1.4.16). Catalysed by 2',3'-cyclic-nucleotide 2'-phosphodiesterase: E7T10_13860.
- 3'-CMP => Cytidine. 3'-CMP + H2O <=> Cytidine + Orthophosphate (R02370, EC 3.1.3.6). Catalysed by 5'/3'-nucleotidase: surE.

This pathway is Pyrimidine metabolism - Brevundimonas sp. SGAir0440.
KEGG pathway brev00240
Class: Metabolism > Nucleotide metabolism

## Modules complete in this genome
- Deoxyribonucleotide biosynthesis, ADP/GDP/CDP/UDP => dATP/dGTP/dCTP/dUTP (M00053)
- Pyrimidine deoxyribonucleotide biosynthesis, UDP => dTTP (M00938)
